SRR9206466.asm1 (Gibbons-Lab/2021_microbiome_course_data): Amino acid metabolism: Valine, Leucine and Isoleucine biosynthesis
Organism: an organism or community that the file does not name
3 reactions and 2 genes.
The model file names no subsystems; reactions are grouped by the subsystem or pathway that their identifiers have in BiGG, VMH, KEGG or MetaCyc, so a group may be only a fragment of its pathway.

reaction | equation | compartment | EC | gene rule | PMID
ACLSb: Acetolactate synthase (step 2) | 2-(alpha-Hydroxyethyl)thiamine diphosphate + Pyruvate => (S)-2-Acetolactate + Thiamine diphosphate | cytosol | - | k141_178_35 | -
KARI_1: Ketol-acid reductoisomerase | (S)-2-Aceto-2-hydroxybutanoate => (R)-3-Hydroxy-3-methyl-2-oxopentanoate | cytosol | - | k141_178_37 | -
KARI_23dhmp_1: Ketol-acid reductoisomerase, (R)-2,3-Dihydroxy-3-methylpentanoate forming | (R)-3-Hydroxy-3-methyl-2-oxopentanoate + H+ + NADPH => (R)-2,3-Dihydroxy-3-methylpentanoate + NADP+ | cytosol | - | k141_178_37 | -